Streptomycin biosynthesis in Anaeromyxobacter sp. (strain K)
Subsystem of Path2Models BMID000000141492, a genome-scale metabolic model of Anaeromyxobacter sp. (strain K). It holds 8 reactions and 20 genes.
The model assigns no subsystems; reactions are grouped by the KEGG pathway of their KEGG reaction, so a group may be only a fragment of its pathway. Arrows are two-way because the pipeline did not curate directions.

- H(+) + beta-D-glucose 6-phosphate(2-) + ADP <-> ATP + D-glucopyranose in the intracellular. ATP:D-glucose 6-phosphotransferase (EC 2.7.1.1, 2.7.1.2), encoded by AnaeK_0168.
- beta-D-glucose 6-phosphate(2-) <-> 1D-myo-inositol 3-phosphate(2-) in the intracellular. 1D-myo-inositol-3-phosphate lyase (isomerizing) (EC 5.5.1.4), encoded by AnaeK_2332 or AnaeK_4280 or MetaCyc_GHB0_2362_MONOMER or MetaCyc_GHB0_4339_MONOMER.
- H2O + 1D-myo-inositol 3-phosphate(2-) <-> myo-inositol + phosphate in the intracellular. 1D-myo-Inositol 3-phosphate phosphohydrolase (EC 3.1.3.25), encoded by AnaeK_3470 or MetaCyc_GHB0_463_MONOMER or MetaCyc_GHB0_2605_MONOMER or MetaCyc_GHB0_3521_MONOMER.
- H(+) + dTDP-4-dehydro-6-deoxy-L-mannose(2-) + NADPH <-> NADP(+) + dTDP-6-deoxy-beta-L-mannose in the intracellular. dTDP-6-deoxy-L-talose:NADP+ 4-oxidoreductase (EC 1.1.1.133, 1.1.1.134), encoded by AnaeK_4428 or MetaCyc_GHB0_4487_MONOMER.
- dTDP-4-dehydro-6-deoxy-L-mannose(2-) <-> dTDP-4-dehydro-6-deoxy-alpha-D-glucose in the intracellular. dTDP-4-dehydro-6-deoxy-D-glucose 3,5-epimerase (EC 5.1.3.13), encoded by AnaeK_4426 or MetaCyc_GHB0_4485_MONOMER.
- H2O + dTDP-4-dehydro-6-deoxy-alpha-D-glucose <-> dTDP-alpha-D-glucose in the intracellular. dTDPglucose 4,6-hydro-lyase (EC 4.2.1.46), encoded by AnaeK_1924 or AnaeK_4425 or MetaCyc_GHB0_4484_MONOMER.
- H(+) + diphosphate(3-) + dTDP-alpha-D-glucose <-> H(+) + dTTP(3-) + alpha-D-glucose 1-phosphate(2-) in the intracellular. dTTP:alpha-D-glucose-1-phosphate thymidylyltransferase (EC 2.7.7.24, 2.7.7.33), encoded by AnaeK_4427 or MetaCyc_GHB0_4486_MONOMER.
- beta-D-glucose 6-phosphate(2-) <-> alpha-D-glucose 1-phosphate(2-) in the intracellular. alpha-D-Glucose 1-phosphate 1,6-phosphomutase (EC 5.4.2.2, 5.4.2.5), encoded by AnaeK_0167 or AnaeK_1849.

Genes: AnaeK_0168, AnaeK_3470, MetaCyc_GHB0_463_MONOMER, MetaCyc_GHB0_2605_MONOMER, MetaCyc_GHB0_3521_MONOMER, AnaeK_2332, AnaeK_4280, MetaCyc_GHB0_2362_MONOMER, MetaCyc_GHB0_4339_MONOMER, AnaeK_4428, MetaCyc_GHB0_4487_MONOMER, AnaeK_4426, MetaCyc_GHB0_4485_MONOMER, AnaeK_1924, AnaeK_4425, MetaCyc_GHB0_4484_MONOMER, AnaeK_4427, MetaCyc_GHB0_4486_MONOMER, AnaeK_0167, AnaeK_1849